Mycolic Acid Biosynthesis in an organism or community that the file does not name
Subsystem of M_tuberculosis_iNJ661m (ankueken/network_reduction_by_balanced_complexes), a genome-scale metabolic model of an organism or community that the file does not name. It holds 23 reactions.
The model file names no subsystems; reactions are grouped by the subsystem or pathway that their identifiers have in BiGG, VMH, KEGG or MetaCyc, so a group may be only a fragment of its pathway.

reaction | equation | compartment | EC | gene rule | PMID
MYCSacp50 | 33 H+ + Hexacosanoate n C260 C26H51O2 + 12 Malonyl-[acyl-carrier protein] + 24 NADPH => 11 ACP + 12 CO2 + 13 H2O + Alpha meroacid ACP + 24 NADP+ | cytosol | - | - | -
MYC1CYC1 | S-Adenosyl-L-methionine + Alpha meroacid ACP => S-Adenosyl-L-homocysteine + H+ + Cyclopropanated alpha meroacid ACP (1 cyclopropane ring) | cytosol | - | - | -
MYC2CYC1 | S-Adenosyl-L-methionine + Cyclopropanated alpha meroacid ACP (1 cyclopropane ring) => S-Adenosyl-L-homocysteine + H+ + Cyclopropanated alpha meroacid ACP (2 cyclopropane rings) | cytosol | - | - | -
Fatty Acid Ligase AMP (mycolic acid) | AMP C10H12N5O7P + H+ + Cyclopropanated alpha meroacid ACP (2 cyclopropane rings) => ACP + Cyclopropanated alpha meroacid AMP (2 cyclopropane rings) | cytosol | - | - | -
Mycolic Acid Condensation | Carboxy hexacosanoyl-CoA + 2 H2O + Cyclopropanated alpha meroacid AMP (2 cyclopropane rings) => AMP C10H12N5O7P + CO2 + CoA + 2 H+ + Mycolate (2 cyclopropanated rings) | cytosol | - | - | -
MYCSacp56 | 42 H+ + Hexacosanoate n C260 C26H51O2 + 15 Malonyl-[acyl-carrier protein] + 30 NADPH => 14 ACP + 15 CO2 + 16 H2O + Methoxy meroacid ACP + 30 NADP+ | cytosol | - | - | -
MYC1CYC2 | S-Adenosyl-L-methionine + Methoxy meroacid ACP => S-Adenosyl-L-homocysteine + H+ + Cyclopropanated methoxy-meroacid ACP (1 cyclopropane ring) | cytosol | - | - | -
MYC2CYC2 | S-Adenosyl-L-methionine + Cyclopropanated methoxy-meroacid ACP (1 cyclopropane ring) => S-Adenosyl-L-homocysteine + H+ + Cyclopropanated methoxy-meroacid ACP (2 cyclopropane rings) | cytosol | - | - | -
FAMPL2 | AMP C10H12N5O7P + H+ + Cyclopropanated methoxy-meroacid ACP (2 cyclopropane rings) => ACP + Cyclopropanated methoxy-meroacid AMP (2 cyclopropane rings) | cytosol | - | - | -
MYCON2 | Carboxy hexacosanoyl-CoA + 2 H2O + Cyclopropanated methoxy-meroacid AMP (2 cyclopropane rings) => AMP C10H12N5O7P + CO2 + CoA + 2 H+ + Methoxy mycolate (2 cyclopropanated rings) | cytosol | - | - | -
MYC1M1 | S-Adenosyl-L-methionine + H2O + Methoxy meroacid ACP => S-Adenosyl-L-homocysteine + H+ + Methyl hydroxy methoxy meroacid ACP | cytosol | - | - | -
MYC1CYC4 | S-Adenosyl-L-methionine + Methyl hydroxy methoxy meroacid ACP => S-Adenosyl-L-homocysteine + H+ + Cyclopropanated methyl hydroxy methoxy meroacid ACP (1 cyclopropane ring) | cytosol | - | - | -
FAMPL4 | AMP C10H12N5O7P + H+ + Cyclopropanated methyl hydroxy methoxy meroacid ACP (1 cyclopropane ring) => ACP + Cyclopropanated methyl hydroxy methoxy meroacid AMP (1 cyclopropane ring) | cytosol | - | - | -
MYCON4 | Carboxy hexacosanoyl-CoA + 2 H2O + Cyclopropanated methyl hydroxy methoxy meroacid AMP (1 cyclopropane ring) => AMP C10H12N5O7P + CO2 + CoA + 2 H+ + Methoxy mycolate (1 cyclopropanated ring) | cytosol | - | - | -
MYCSacp58 | 47 H+ + Hexacosanoate n C260 C26H51O2 + 16 Malonyl-[acyl-carrier protein] + 30 NADPH => 15 ACP + 16 CO2 + 17 H2O + Keto meroacid ACP + 30 NADP+ | cytosol | - | - | -
MYC1CYC3 | S-Adenosyl-L-methionine + Keto meroacid ACP => S-Adenosyl-L-homocysteine + H+ + Cyclopropanated keto-meroacid ACP (1 cyclopropane ring) | cytosol | - | - | -
MYC2CYC3 | S-Adenosyl-L-methionine + Cyclopropanated keto-meroacid ACP (1 cyclopropane ring) => S-Adenosyl-L-homocysteine + H+ + Cyclopropanated keto-meroacid ACP (2 cyclopropane rings) | cytosol | - | - | -
FAMPL3 | AMP C10H12N5O7P + H+ + Cyclopropanated keto-meroacid ACP (2 cyclopropane rings) => ACP + Cyclopropanated keto-meroacid AMP (2 cyclopropane rings) | cytosol | - | - | -
MYCON3 | Carboxy hexacosanoyl-CoA + 2 H2O + Cyclopropanated keto-meroacid AMP (2 cyclopropane rings) => AMP C10H12N5O7P + CO2 + CoA + 2 H+ + Keto mycolate (2 cyclopropanated rings) | cytosol | - | - | -
MYC1M2 | S-Adenosyl-L-methionine + H2O + Keto meroacid ACP => S-Adenosyl-L-homocysteine + H+ + Methyl hydroxy keto meroacid ACP (1 cyclopropane ring) | cytosol | - | - | -
Mycolic Acid Cyclopropanation | S-Adenosyl-L-methionine + Methyl hydroxy keto meroacid ACP (1 cyclopropane ring) => S-Adenosyl-L-homocysteine + H+ + Cyclopropanated methyl hydroxy keto meroacid ACP (1 cyclopropane ring) | cytosol | - | - | -
Fatty Acid Ligase AMP (mycolic acid) | AMP C10H12N5O7P + H+ + Cyclopropanated methyl hydroxy keto meroacid ACP (1 cyclopropane ring) => ACP + Cyclopropanated methyl hydroxy keto meroacid AMP (1 cyclopropane ring) | cytosol | - | - | -
Mycolic Acid Condensation | Carboxy hexacosanoyl-CoA + 2 H2O + Cyclopropanated methyl hydroxy keto meroacid AMP (1 cyclopropane ring) => AMP C10H12N5O7P + CO2 + CoA + 2 H+ + Keto mycolate (1 cyclopropanated rings) | cytosol | - | - | -